# Microbial metabolism in diverse environments - Brevundimonas nasdae (part 1 of 2)
KEGG pathway bnd01120
Organism: Brevundimonas nasdae (Prokaryotes > Bacteria > Alphaproteobacteria > Brevundimonas)
The steps and any description are KEGG's general ones. This genome's genes are matched to them by orthology.
Class: Pathway map

[Pentose phosphate pathway, non-oxidative phase, fructose-6P => ribose-5P (module M00007, complete in this genome)]
1) D-Fructose 6-phosphate + D-Glyceraldehyde 3-phosphate <=> D-Erythrose 4-phosphate + D-Xylulose 5-phosphate (R01067, EC 2.2.1.1). Catalysed by transketolase: tkt (KWG56_00290).
2) D-Erythrose 4-phosphate + D-Fructose 6-phosphate <=> Sedoheptulose 7-phosphate + D-Glyceraldehyde 3-phosphate. Sedoheptulose 7-phosphate + D-Glyceraldehyde 3-phosphate <=> D-Erythrose 4-phosphate + D-Fructose 6-phosphate (R08575, EC 2.2.1.2). Catalysed by transaldolase: KWG56_04295, fsa (KWG56_15315).
3) Sedoheptulose 7-phosphate + D-Glyceraldehyde 3-phosphate <=> D-Ribose 5-phosphate + D-Xylulose 5-phosphate (R01641, EC 2.2.1.1). Catalysed by transketolase: tkt.
4) D-Xylulose 5-phosphate <=> D-Ribulose 5-phosphate. D-Ribulose 5-phosphate <=> D-Xylulose 5-phosphate (R01529, EC 5.1.3.1). Catalysed by ribulose-phosphate 3-epimerase: rpe (KWG56_14435).
5) D-Ribulose 5-phosphate <=> D-Ribose 5-phosphate. D-Ribose 5-phosphate <=> D-Ribulose 5-phosphate (R01056, EC 5.3.1.6). Catalysed by ribose 5-phosphate isomerase A: rpiA (KWG56_04140).

[Entner-Doudoroff pathway, glucose-6P => glyceraldehyde-3P + pyruvate (module M00008, complete in this genome)]
1) beta-D-Glucose 6-phosphate <=> D-Glucono-1,5-lactone 6-phosphate. beta-D-Glucose 6-phosphate + NADP+ <=> D-Glucono-1,5-lactone 6-phosphate + NADPH + H+ (R02736, EC 1.1.1.363, 1.1.1.49). Catalysed by glucose-6-phosphate 1-dehydrogenase: zwf (KWG56_18125).
2) D-Glucono-1,5-lactone 6-phosphate <=> 6-Phospho-D-gluconate. D-Glucono-1,5-lactone 6-phosphate + H2O <=> 6-Phospho-D-gluconate (R02035, EC 3.1.1.31). Catalysed by 6-phosphogluconolactonase: pgl (KWG56_18120).
3) 6-Phospho-D-gluconate <=> 2-Dehydro-3-deoxy-6-phospho-D-gluconate. 6-Phospho-D-gluconate <=> 2-Dehydro-3-deoxy-6-phospho-D-gluconate + H2O (R02036, EC 4.2.1.12). Catalysed by phosphogluconate dehydratase: edd (KWG56_18115).
4) 2-Dehydro-3-deoxy-6-phospho-D-gluconate <=> D-Glyceraldehyde 3-phosphate + Pyruvate (R05605, EC 4.1.2.14). Catalysed by 2-dehydro-3-deoxyphosphogluconate aldolase / (4S)-4-hydroxy-2-oxoglutarate aldolase: KWG56_18075.

[Assimilatory sulfate reduction, sulfate => H2S (module M00176, complete in this genome)]
1) Sulfate <=> Adenylyl sulfate. ATP + Sulfate <=> Diphosphate + Adenylyl sulfate (R00529, EC 2.7.7.4). Catalysed by bifunctional enzyme CysN/CysC: cysN (KWG56_09980); sulfate adenylyltransferase subunit 2: cysD (KWG56_09985).
2) Adenylyl sulfate <=> 3'-Phosphoadenylyl sulfate. ATP + Adenylyl sulfate <=> ADP + 3'-Phosphoadenylyl sulfate (R00509, EC 2.7.1.25). Catalysed by bifunctional enzyme CysN/CysC: cysN.
3) 3'-Phosphoadenylyl sulfate <=> Sulfite. Thioredoxin + 3'-Phosphoadenylyl sulfate <=> Thioredoxin disulfide + Sulfite + Adenosine 3',5'-bisphosphate (R02021, EC 1.8.4.8). Catalysed by phosphoadenosine phosphosulfate reductase: KWG56_01895.
4) Sulfite <=> Hydrogen sulfide. Hydrogen sulfide + 3 NADP+ + 3 H2O <=> Sulfite + 3 NADPH + 3 H+ (R00858, EC 1.8.1.2). Catalysed by sulfite reductase (NADPH) flavoprotein alpha-component: KWG56_18230; sulfite reductase (NADPH) hemoprotein beta-component: KWG56_01890.

[CAM (Crassulacean acid metabolism), dark (module M00168, complete in this genome)]
1) Phosphoenolpyruvate + CO2 <=> Oxaloacetate. Orthophosphate + Oxaloacetate <=> H2O + Phosphoenolpyruvate + CO2 (R00345, EC 4.1.1.31). Catalysed by phosphoenolpyruvate carboxylase: ppc (KWG56_12555).
2) Oxaloacetate <=> (S)-Malate. (S)-Malate + NAD+ <=> Oxaloacetate + NADH + H+ (R00342, EC 1.1.1.37). Catalysed by malate dehydrogenase: mdh (KWG56_16075).

[CAM (Crassulacean acid metabolism), light (module M00169, complete in this genome)]
1) (S)-Malate <=> Pyruvate + CO2. (S)-Malate + NADP+ <=> Pyruvate + CO2 + NADPH + H+ (R00216, EC 1.1.1.40). Catalysed by malate dehydrogenase (oxaloacetate-decarboxylating)(NADP+): KWG56_14875.
2) Pyruvate <=> Phosphoenolpyruvate. ATP + Pyruvate + Orthophosphate <=> AMP + Phosphoenolpyruvate + Diphosphate (R00206, EC 2.7.9.1). Catalysed by pyruvate, orthophosphate dikinase: ppdK (KWG56_00485).

[Reductive pentose phosphate cycle (Calvin cycle) (module M00165, partly present)]
1) CO2 + D-Ribulose 1,5-bisphosphate <=> 3-Phospho-D-glycerate. Reaction R00024. No gene is listed for this step.
2) 3-Phospho-D-glycerate <=> 3-Phospho-D-glyceroyl phosphate. ATP + 3-Phospho-D-glycerate <=> ADP + 3-Phospho-D-glyceroyl phosphate (R01512, EC 2.7.2.3). Catalysed by phosphoglycerate kinase: KWG56_10315.
3) 3-Phospho-D-glyceroyl phosphate <=> D-Glyceraldehyde 3-phosphate. D-Glyceraldehyde 3-phosphate + Orthophosphate + NAD+ <=> 3-Phospho-D-glyceroyl phosphate + NADH + H+ (R01061, EC 1.2.1.12). Catalysed by glyceraldehyde 3-phosphate dehydrogenase (phosphorylating): gap (KWG56_10305).
4) D-Glyceraldehyde 3-phosphate <=> Glycerone phosphate (R01015, EC 5.3.1.1). Catalysed by triosephosphate isomerase (TIM): tpiA (KWG56_04865).
5) D-Glyceraldehyde 3-phosphate + Glycerone phosphate <=> D-Fructose 1,6-bisphosphate. D-Fructose 1,6-bisphosphate <=> Glycerone phosphate + D-Glyceraldehyde 3-phosphate (R01068, EC 4.1.2.13). Catalysed by fructose-bisphosphate aldolase, class II: fba (KWG56_10320).
6) D-Fructose 1,6-bisphosphate <=> D-Fructose 6-phosphate. D-Fructose 1,6-bisphosphate + H2O <=> D-Fructose 6-phosphate + Orthophosphate (R00762, EC 3.1.3.11). Catalysed by fructose-1,6-bisphosphatase I: KWG56_09705.
7) D-Fructose 6-phosphate + D-Glyceraldehyde 3-phosphate <=> D-Erythrose 4-phosphate + D-Xylulose 5-phosphate. Reaction R01067 (tkt), as in step 1 of module M00007.
8) D-Erythrose 4-phosphate + Glycerone phosphate <=> Sedoheptulose 1,7-bisphosphate. Sedoheptulose 1,7-bisphosphate <=> Glycerone phosphate + D-Erythrose 4-phosphate (R01829, EC 4.1.2.13). Catalysed by fructose-bisphosphate aldolase, class II: fba.
9) From the product of step 7: D-Erythrose 4-phosphate + D-Fructose 6-phosphate <=> Sedoheptulose 7-phosphate + D-Glyceraldehyde 3-phosphate. Reaction R08575 (KWG56_04295, fsa), as in step 2 of module M00007.
10) From the product of step 8: Sedoheptulose 1,7-bisphosphate <=> Sedoheptulose 7-phosphate. Reaction R01845. No gene is listed for this step.
11) Sedoheptulose 7-phosphate + D-Glyceraldehyde 3-phosphate <=> D-Ribose 5-phosphate + D-Xylulose 5-phosphate. Reaction R01641 (tkt), as in step 3 of module M00007.
12) D-Ribose 5-phosphate <=> D-Ribulose 5-phosphate. Reaction R01056 (rpiA), as in step 5 of module M00007.
13) From the product of step 11: D-Xylulose 5-phosphate <=> D-Ribulose 5-phosphate. Reaction R01529 (rpe), as in step 4 of module M00007.
14) D-Ribulose 5-phosphate <=> D-Ribulose 1,5-bisphosphate. Reaction R01523. No gene is listed for this step.

[Pentose phosphate pathway (Pentose phosphate cycle) (module M00004, partly present)]
1) beta-D-Glucose 6-phosphate <=> D-Glucono-1,5-lactone 6-phosphate. Reaction R02736 (zwf), as in step 1 of module M00008. Alternatively: beta-D-Glucose 6-phosphate + NAD+ <=> D-Glucono-1,5-lactone 6-phosphate + NADH + H+ (R10907, EC 1.1.1.363). Catalysed by glucose-6-phosphate 1-dehydrogenase: zwf.
2) D-Glucono-1,5-lactone 6-phosphate <=> 6-Phospho-D-gluconate. Reaction R02035 (pgl), as in step 2 of module M00008.
3) 6-Phospho-D-gluconate <=> D-Ribulose 5-phosphate. Reaction R01528 or R10221. No gene is listed for this step.
4) D-Ribulose 5-phosphate <=> D-Xylulose 5-phosphate. Reaction R01529 (rpe), as in step 4 of module M00007.
5) From the product of step 3: D-Ribulose 5-phosphate <=> D-Ribose 5-phosphate. Reaction R01056 (rpiA), as in step 5 of module M00007.
6) D-Ribose 5-phosphate + D-Xylulose 5-phosphate <=> Sedoheptulose 7-phosphate + D-Glyceraldehyde 3-phosphate. Reaction R01641 (tkt), as in step 3 of module M00007.
7) Sedoheptulose 7-phosphate + D-Glyceraldehyde 3-phosphate <=> D-Erythrose 4-phosphate + D-Fructose 6-phosphate. Reaction R08575 (KWG56_04295, fsa), as in step 2 of module M00007.
8) D-Erythrose 4-phosphate + D-Xylulose 5-phosphate <=> D-Fructose 6-phosphate + D-Glyceraldehyde 3-phosphate. Reaction R01067 (tkt), as in step 1 of module M00007.
9) D-Fructose 6-phosphate <=> alpha-D-Glucose 6-phosphate. alpha-D-Glucose 6-phosphate <=> D-Fructose 6-phosphate (R13199, EC 5.3.1.9). Catalysed by glucose-6-phosphate isomerase: pgi (KWG56_14290).
10) alpha-D-Glucose 6-phosphate <=> beta-D-Glucose 6-phosphate (R02739, EC 5.3.1.9). Catalysed by glucose-6-phosphate isomerase: pgi.

[Reductive citrate cycle (Arnon-Buchanan cycle) (module M00173, partly present)]
1) Acetyl-CoA <=> Pyruvate. Reaction R01196 or R10866. No gene is listed for this step.
2) Pyruvate <=> Phosphoenolpyruvate. Reaction R00206 (ppdK), as in step 2 of module M00169.
3) Phosphoenolpyruvate <=> Oxaloacetate. Reaction R00345 (ppc), as in step 1 of module M00168.
4) Oxaloacetate <=> (S)-Malate. Reaction R00342 (mdh), as in step 2 of module M00168.
5) (S)-Malate <=> Fumarate. (S)-Malate <=> Fumarate + H2O (R01082, EC 4.2.1.2). Catalysed by fumarate hydratase, class II: fumC (KWG56_06030).
6) Fumarate <=> Succinate. Quinone + Succinate <=> Hydroquinone + Fumarate (R02164, EC 1.3.5.1). Catalysed by succinate dehydrogenase flavoprotein subunit: sdhA (KWG56_16105); succinate dehydrogenase iron-sulfur subunit: KWG56_16110; succinate dehydrogenase cytochrome b subunit: sdhC (KWG56_16095); succinate dehydrogenase membrane anchor subunit: sdhD (KWG56_16100).
7) Succinate <=> Succinyl-CoA. ATP + Succinate + CoA <=> ADP + Orthophosphate + Succinyl-CoA (R00405, EC 6.2.1.5). Catalysed by succinyl-CoA synthetase alpha subunit: sucD (KWG56_16795); succinyl-CoA synthetase beta subunit: sucC (KWG56_16785).
8) Succinyl-CoA <=> 2-Oxoglutarate. Reaction R01197. No gene is listed for this step.
9) 2-Oxoglutarate <=> Isocitrate. Isocitrate + NADP+ <=> 2-Oxoglutarate + CO2 + NADPH + H+ (R00267, EC 1.1.1.42). Catalysed by isocitrate dehydrogenase: KWG56_17640.
10) Isocitrate <=> cis-Aconitate. Isocitrate <=> cis-Aconitate + H2O (R01900, EC 4.2.1.3). Catalysed by aconitate hydratase: acnA (KWG56_15975); aconitate hydratase 2 / 2-methylisocitrate dehydratase: acnB (KWG56_15995).
11) cis-Aconitate <=> Citrate. Citrate <=> cis-Aconitate + H2O (R01325, EC 4.2.1.3). Catalysed by aconitate hydratase: acnA; aconitate hydratase 2 / 2-methylisocitrate dehydratase: acnB.
12) Citrate <=> (3S)-Citryl-CoA. Reaction R01322. No gene is listed for this step.
13) (3S)-Citryl-CoA <=> Oxaloacetate + Acetyl-CoA. Reaction R00354. No gene is listed for this step.

[Ethylmalonyl pathway (module M00373, partly present)]
1) Acetyl-CoA <=> Acetoacetyl-CoA. 2 Acetyl-CoA <=> CoA + Acetoacetyl-CoA (R00238, EC 2.3.1.16, 2.3.1.9). Catalysed by acetyl-CoA C-acetyltransferase: KWG56_10840, KWG56_10925, KWG56_13130, KWG56_14490, KWG56_17335.
2) Acetoacetyl-CoA <=> (R)-3-Hydroxybutanoyl-CoA. (R)-3-Hydroxybutanoyl-CoA + NADP+ <=> Acetoacetyl-CoA + NADPH + H+ (R01977, EC 1.1.1.36). Catalysed by acetoacetyl-CoA reductase: phbB (KWG56_11390).
3) (R)-3-Hydroxybutanoyl-CoA <=> Crotonoyl-CoA. (R)-3-Hydroxybutanoyl-CoA <=> Crotonoyl-CoA + H2O (R03027, EC 4.2.1.55). Catalysed by 3-hydroxybutyryl-CoA dehydratase: KWG56_09950.
4) Crotonoyl-CoA <=> (2S)-Ethylmalonyl-CoA. Reaction R09291. No gene is listed for this step.
5) (2S)-Ethylmalonyl-CoA <=> (2R)-Ethylmalonyl-CoA (R09979, EC 5.1.99.1). Catalysed by methylmalonyl-CoA/ethylmalonyl-CoA epimerase: mce (KWG56_02040).
6) (2R)-Ethylmalonyl-CoA <=> (2S)-Methylsuccinyl-CoA. Reaction R09292. No gene is listed for this step.
7) (2S)-Methylsuccinyl-CoA <=> 2-Methylfumaryl-CoA. Reaction R09293. No gene is listed for this step.
8) 2-Methylfumaryl-CoA <=> L-erythro-3-Methylmalyl-CoA. Reaction R05076. No gene is listed for this step.
9) L-erythro-3-Methylmalyl-CoA <=> Propanoyl-CoA + Glyoxylate. Reaction R00934. No gene is listed for this step.
10) Glyoxylate <=> L-Malyl-CoA. Reaction R00473. No gene is listed for this step.
11) L-Malyl-CoA <=> (S)-Malate. Reaction R10612. No gene is listed for this step.
12) From the product of step 9: Propanoyl-CoA <=> (S)-Methylmalonyl-CoA. ATP + Propanoyl-CoA + HCO3- <=> ADP + Orthophosphate + (S)-Methylmalonyl-CoA (R01859, EC 6.4.1.3). Catalysed by propionyl-CoA carboxylase alpha subunit: KWG56_02025; propionyl-CoA carboxylase beta subunit: KWG56_02015.
13) (S)-Methylmalonyl-CoA <=> (R)-Methylmalonyl-CoA. (R)-Methylmalonyl-CoA <=> (S)-Methylmalonyl-CoA (R02765, EC 5.1.99.1). Catalysed by methylmalonyl-CoA/ethylmalonyl-CoA epimerase: mce.
14) (R)-Methylmalonyl-CoA <=> Succinyl-CoA (R00833, EC 5.4.99.2). Catalysed by methylmalonyl-CoA mutase: KWG56_02030, scpA (KWG56_02035).

[Dimethylsulfoniopropionate (DMSP) degradation, demethylation pathway, DMSP => methanethiol (module M00990, partly present)]
1) S,S-Dimethyl-beta-propiothetin <=> 3-(Methylthio)propanoate. Reaction R10333. No gene is listed for this step.
2) 3-(Methylthio)propanoate <=> 3-(Methylthio)propanoyl-CoA. ATP + 3-(Methylthio)propanoate + CoA <=> AMP + Diphosphate + 3-(Methylthio)propanoyl-CoA (R10820, EC 6.2.1.44). Catalysed by 3-(methylthio)propionyl---CoA ligase: KWG56_02435.
3) 3-(Methylthio)propanoyl-CoA <=> 3-(Methylthio)acryloyl-CoA. 3-(Methylthio)propanoyl-CoA + Acceptor <=> 3-(Methylthio)acryloyl-CoA + Reduced acceptor (R11130, EC 1.3.99.41). Catalysed by 3-(methylsulfanyl)propanoyl-CoA dehydrogenase: KWG56_04895, KWG56_11340.
4) 3-(Methylthio)acryloyl-CoA <=> Methanethiol + Acetaldehyde. Reaction R10936. No gene is listed for this step.

[Further reactions]
* Acetyl-CoA <=> Malonyl-CoA. ATP + Acetyl-CoA + HCO3- <=> ADP + Orthophosphate + Malonyl-CoA (R00742, EC 6.4.1.2). Catalysed by acetyl-CoA carboxylase, biotin carboxylase subunit: accC (KWG56_03570); acetyl-CoA carboxylase carboxyl transferase subunit alpha: KWG56_03665; acetyl-CoA carboxylase carboxyl transferase subunit beta: accD (KWG56_12405); acetyl-CoA carboxylase biotin carboxyl carrier protein: accB (KWG56_03575).
* 3-Hydroxypropionyl-CoA <=> Propenoyl-CoA. 3-Hydroxypropionyl-CoA <=> Propenoyl-CoA + H2O (R03045, EC 4.2.1.17). Catalysed by 3-hydroxyacyl-CoA dehydrogenase / enoyl-CoA hydratase / 3-hydroxybutyryl-CoA epimerase: KWG56_13125.
* Crotonoyl-CoA <=> (S)-3-Hydroxybutanoyl-CoA. (S)-3-Hydroxybutanoyl-CoA <=> Crotonoyl-CoA + H2O (R03026, EC 4.2.1.17). Catalysed by 3-hydroxyacyl-CoA dehydrogenase / enoyl-CoA hydratase / 3-hydroxybutyryl-CoA epimerase: KWG56_13125.
* (S)-3-Hydroxybutanoyl-CoA <=> Acetoacetyl-CoA. (S)-3-Hydroxybutanoyl-CoA + NAD+ <=> Acetoacetyl-CoA + NADH + H+ (R01975, EC 1.1.1.35). Catalysed by 3-hydroxyacyl-CoA dehydrogenase / enoyl-CoA hydratase / 3-hydroxybutyryl-CoA epimerase: KWG56_13125.
* 2-Hydroxy-2,4-pentadienoate <=> 4-Hydroxy-2-oxopentanoate. 2-Hydroxy-2,4-pentadienoate + H2O <=> 4-Hydroxy-2-oxopentanoate (R02601, EC 4.2.1.80). Catalysed by 2-keto-4-pentenoate hydratase: KWG56_01835.
* Oxaloacetate + Acetyl-CoA <=> Citrate. Citrate + CoA <=> Acetyl-CoA + H2O + Oxaloacetate (R00351, EC 2.3.3.1). Catalysed by citrate synthase: gltA (KWG56_04815), KWG56_12460.
* Isocitrate <=> Oxalosuccinate. Isocitrate + NADP+ <=> Oxalosuccinate + NADPH + H+ (R01899, EC 1.1.1.42). Catalysed by isocitrate dehydrogenase: KWG56_17640.
* Oxalosuccinate <=> 2-Oxoglutarate. Oxalosuccinate <=> 2-Oxoglutarate + CO2 (R00268, EC 1.1.1.42). Catalysed by isocitrate dehydrogenase: KWG56_17640.
* 2-Oxoglutarate <=> L-Glutamate. L-Glutamate + NADP+ + H2O <=> 2-Oxoglutarate + Ammonia + NADPH + H+ (R00248, EC 1.4.1.13, 1.4.1.4). Catalysed by glutamate dehydrogenase (NADP+): gdhA (KWG56_07115); glutamate synthase (NADPH) large chain: gltB (KWG56_11690); glutamate synthase (NADPH) small chain: KWG56_11685.
* 5-Aminopentanoate <=> 5-Oxopentanoate. 5-Aminopentanoate + 2-Oxoglutarate <=> 5-Oxopentanoate + L-Glutamate (R02274, EC 2.6.1.48). Catalysed by 4-aminobutyrate aminotransferase / (S)-3-amino-2-methylpropionate transaminase / 5-aminovalerate transaminase: KWG56_07915.
* 5-Oxopentanoate <=> Glutarate. 5-Oxopentanoate + NAD+ + H2O <=> Glutarate + NADH + H+ (R02401, EC 1.2.1.20). Catalysed by succinate-semialdehyde dehydrogenase / glutarate-semialdehyde dehydrogenase: KWG56_16960.
* 2-Oxoadipate <=> (R)-2-Hydroxyglutarate. 2-Oxoadipate + Oxygen <=> (R)-2-Hydroxyglutarate + CO2 (R13011, EC 1.13.11.93). Catalysed by 2-oxoadipate dioxygenase/decarboxylase: KWG56_10050.
* Glycine <=> L-Serine. 5,10-Methylenetetrahydrofolate + Glycine + H2O <=> Tetrahydrofolate + L-Serine (R00945, EC 2.1.2.1). Catalysed by glycine hydroxymethyltransferase: KWG56_05230, KWG56_11850.
* Hydroxypyruvate <=> D-Glycerate. D-Glycerate + NAD+ <=> Hydroxypyruvate + NADH + H+ (R01388, EC 1.1.1.26). Catalysed by glyoxylate reductase: KWG56_15445.
* 2-Phospho-D-glycerate <=> Phosphoenolpyruvate. 2-Phospho-D-glycerate <=> Phosphoenolpyruvate + H2O (R00658, EC 4.2.1.11). Catalysed by enolase 1/2/3: eno (KWG56_06120).
* trans-Cinnamate <=> cis-3-(3-Carboxyethenyl)-3,5-cyclohexadiene-1,2-diol. trans-Cinnamate + Oxygen + NADH + H+ <=> cis-3-(3-Carboxyethenyl)-3,5-cyclohexadiene-1,2-diol + NAD+ (R06783, EC 1.14.12.19). Catalysed by 3-phenylpropionate/trans-cinnamate dioxygenase ferredoxin reductase component: KWG56_18170.
* 5-Carboxy-2-pentenoyl-CoA <=> (3S)-3-Hydroxyadipyl-CoA. 5-Carboxy-2-pentenoyl-CoA + H2O <=> (3S)-3-Hydroxyadipyl-CoA (R06942, EC 4.2.1.17). Catalysed by 3-hydroxyacyl-CoA dehydrogenase / enoyl-CoA hydratase / 3-hydroxybutyryl-CoA epimerase: KWG56_13125.
* (3S)-3-Hydroxyadipyl-CoA <=> 3-Oxoadipyl-CoA. (3S)-3-Hydroxyadipyl-CoA + NAD+ <=> 3-Oxoadipyl-CoA + NADH + H+ (R06941, EC 1.1.1.157, 1.1.1.35). Catalysed by 3-hydroxybutyryl-CoA dehydrogenase: KWG56_15340; 3-hydroxyacyl-CoA dehydrogenase / enoyl-CoA hydratase / 3-hydroxybutyryl-CoA epimerase: KWG56_13125.
* 3-Oxoadipyl-CoA <=> Succinyl-CoA. Succinyl-CoA + Acetyl-CoA <=> CoA + 3-Oxoadipyl-CoA (R00829, EC 2.3.1.16). Catalysed by acetyl-CoA acyltransferase: KWG56_17335.
* Acetate <=> Acetyl-CoA. ATP + Acetate + CoA <=> AMP + Diphosphate + Acetyl-CoA (R00235, EC 6.2.1.1). Catalysed by acetyl-CoA synthetase: acs (KWG56_12810).
* 10-Formyltetrahydrofolate <=> 5,10-Methenyltetrahydrofolate. 5,10-Methenyltetrahydrofolate + H2O <=> 10-Formyltetrahydrofolate + H+ (R01655, EC 3.5.4.9). Catalysed by methylenetetrahydrofolate dehydrogenase (NADP+) / methenyltetrahydrofolate cyclohydrolase: KWG56_04060.
* 5,10-Methenyltetrahydrofolate <=> 5,10-Methylenetetrahydrofolate. 5,10-Methylenetetrahydrofolate + NADP+ <=> 5,10-Methenyltetrahydrofolate + NADPH (R01220, EC 1.5.1.5). Catalysed by methylenetetrahydrofolate dehydrogenase (NADP+) / methenyltetrahydrofolate cyclohydrolase: KWG56_04060.
* 5,10-Methylenetetrahydrofolate <=> 5-Methyltetrahydrofolate. 5-Methyltetrahydrofolate + NAD+ <=> 5,10-Methylenetetrahydrofolate + NADH + H+ (R07168, EC 1.5.1.54). Catalysed by methylenetetrahydrofolate reductase (NADH): metF (KWG56_02475).
* (2R)-3-Sulfolactate <=> 3-Sulfopyruvate. (2R)-3-Sulfolactate + NAD+ <=> 3-Sulfopyruvate + NADH + H+ (R07136, EC 1.1.1.37). Catalysed by malate dehydrogenase: mdh.
* D-Galactonate <=> 2-Dehydro-3-deoxy-D-galactonate. D-Galactonate <=> 2-Dehydro-3-deoxy-D-galactonate + H2O (R03033, EC 4.2.1.6). Catalysed by galactonate dehydratase: dgoD (KWG56_01150).
* L-Aspartate <=> 4-Phospho-L-aspartate. ATP + L-Aspartate <=> ADP + 4-Phospho-L-aspartate (R00480, EC 2.7.2.4). Catalysed by aspartate kinase: KWG56_16860.
* 4-Phospho-L-aspartate <=> L-Aspartate 4-semialdehyde. L-Aspartate 4-semialdehyde + Orthophosphate + NADP+ <=> 4-Phospho-L-aspartate + NADPH + H+ (R02291, EC 1.2.1.11). Catalysed by aspartate-semialdehyde dehydrogenase: KWG56_15425, KWG56_16060.
* 2-Dehydro-3-deoxy-D-gluconate <=> 2-Dehydro-3-deoxy-6-phospho-D-gluconate. ATP + 2-Dehydro-3-deoxy-D-gluconate <=> ADP + 2-Dehydro-3-deoxy-6-phospho-D-gluconate (R01541, EC 2.7.1.45). Catalysed by 2-dehydro-3-deoxygluconokinase: KWG56_01815, KWG56_16520.
* 3-Oxopropanoate <=> Acetyl-CoA. 3-Oxopropanoate + CoA + NAD+ <=> Acetyl-CoA + CO2 + NADH + H+ (R00705, EC 1.2.1.18, 1.2.1.27). Catalysed by malonate-semialdehyde dehydrogenase (acetylating) / methylmalonate-semialdehyde dehydrogenase: KWG56_17970.
* 3-Oxopropanoate <=> Acetyl-CoA. 3-Oxopropanoate + CoA + NADP+ <=> Acetyl-CoA + CO2 + NADPH + H+ (R00706, EC 1.2.1.18). Catalysed by malonate-semialdehyde dehydrogenase (acetylating) / methylmalonate-semialdehyde dehydrogenase: KWG56_17970.
* Thiosulfate <=> Sulfate. Thiosulfate + 5 H2O + 8 Ferricytochrome c <=> 2 Sulfate + 8 Ferrocytochrome c + 10 H+ (R10151). Catalysed by S-sulfosulfanyl-L-cysteine sulfohydrolase: KWG56_08235.
* (Z)-But-2-ene-1,2,3-tricarboxylate <=> (2S,3R)-3-Hydroxybutane-1,2,3-tricarboxylate. (2S,3R)-3-Hydroxybutane-1,2,3-tricarboxylate <=> (Z)-But-2-ene-1,2,3-tricarboxylate + H2O (R04425, EC 4.2.1.99). Catalysed by aconitate hydratase 2 / 2-methylisocitrate dehydratase: acnB; aconitate hydratase A / 2-methylisocitrate dehydratase: acnA.
* Acetaldehyde <=> Acetate. Acetaldehyde + NAD+ + H2O <=> Acetate + NADH + H+ (R00710, EC 1.2.1.3). Catalysed by aldehyde dehydrogenase (NAD+): KWG56_02530.
* Acetaldehyde <=> Acetate. Acetaldehyde + NADP+ + H2O <=> Acetate + NADPH + H+ (R00711, EC 1.2.1.-). Catalysed by aldehyde dehydrogenase: KWG56_07745.
* Glycolate <=> Glyoxylate. Glycolate + NAD+ <=> Glyoxylate + NADH + H+ (R00717, EC 1.1.1.26). Catalysed by glyoxylate reductase: KWG56_15445.
* Succinate <=> Succinyl-CoA. Succinyl-CoA + Acetate <=> Acetyl-CoA + Succinate (R10343, EC 2.8.3.18). Catalysed by succinyl-CoA:acetate CoA-transferase: KWG56_05320.
* Fumarate + Acetoacetate <=> 4-Fumarylacetoacetate. Acetoacetate + Fumarate <=> 4-Fumarylacetoacetate + H2O (R01364, EC 3.7.1.2). Catalysed by fumarylacetoacetate (FAA) hydrolase: KWG56_17295.
* (S)-Malate <=> Glyoxylate. (S)-Malate + CoA <=> Acetyl-CoA + H2O + Glyoxylate (R00472, EC 2.3.3.9). Catalysed by malate synthase: KWG56_12325.
* Pyruvate <=> Phosphoenolpyruvate. ATP + Pyruvate <=> ADP + Phosphoenolpyruvate (R00200, EC 2.7.1.40). Catalysed by pyruvate kinase: pyk (KWG56_01575).
* Pyruvate <=> Acetyl-CoA. Pyruvate + CoA + NAD+ <=> Acetyl-CoA + CO2 + NADH + H+ (R00209, EC 1.2.1.104). Catalysed by pyruvate dehydrogenase E1 component subunit alpha: pdhA (KWG56_06110); pyruvate dehydrogenase E1 component subunit beta: KWG56_06105; dihydrolipoyl dehydrogenase: lpdA (KWG56_06085), lpdA (KWG56_08525), lpdA (KWG56_14595), lpdA (KWG56_15230); pyruvate dehydrogenase E2 component (dihydrolipoyllysine-residue acetyltransferase): KWG56_06095.
* Succinate semialdehyde <=> Succinate. Succinate semialdehyde + NAD+ + H2O <=> Succinate + NADH + H+ (R00713, EC 1.2.1.16). Catalysed by succinate-semialdehyde dehydrogenase / glutarate-semialdehyde dehydrogenase: KWG56_16960.
* Succinate semialdehyde <=> Succinate. Succinate semialdehyde + NADP+ + H2O <=> Succinate + NADPH + H+ (R00714, EC 1.2.1.16, 1.2.1.79). Catalysed by succinate-semialdehyde dehydrogenase / glutarate-semialdehyde dehydrogenase: KWG56_16960.
